One subsystem of AGORA2 Helicobacter pylori CPY6081, a genome-scale metabolic model of Helicobacter pylori CPY6081, version 2.01: 20 reactions and 17 genes.
Reactions are grouped by the subsystem they have in other AGORA2 strains.

1. arabinose isomerase, EC 5.3.1.3
   D-Arabinose <-> D-ribulose  (cytoplasm)

2. D-ribulokinase (reversible), EC 2.7.1.16, 2.7.1.47
   ATP + D-ribulose <-> ADP + H+ + D-ribulose 5-phosphate(2-)  (cytoplasm)
   Genes: WP_000737585.1 or AYS39_RS00380

3. Ribulose 5-Phosphate 3-Epimerase, EC 5.1.3.1
   D-ribulose 5-phosphate(2-) <-> D-xylulose 5-phosphate(2-)  (cytoplasm)
   Genes: WP_000861464.1 or AYS39_RS06895

4. D-xylulose-5-phosphate:thiamin diphosphate glycolaldehydetransferase
   H+ + Thiamine diphosphate + D-xylulose 5-phosphate(2-) <-> alpha,beta-Dihydroxyethyl-ThDP + Glyceraldehyde 3-phosphate  (cytoplasm)
   Genes: WP_001870211.1

5. Transaldolase, EC 2.2.1.2
   Glyceraldehyde 3-phosphate + Sedoheptulose 7-phosphate <-> D-Erythrose 4-phosphate + D-Fructose 6-phosphate  (cytoplasm)
   Genes: 992018.3.1415_41.peg

6. Sedoheptulose 1,7-bisphosphate D-glyceraldehyde-3-phosphate-lyase, EC 4.1.2.13
   Sedoheptulose 1,7-bisphosphate <-> Dihydroxyacetone phosphate + D-Erythrose 4-phosphate  (cytoplasm)
   Genes: AYS39_RS00705

7. Transketolase, EC 2.2.1.1
   D-Erythrose 4-phosphate + D-xylulose 5-phosphate(2-) <-> D-Fructose 6-phosphate + Glyceraldehyde 3-phosphate  (cytoplasm)
   Genes: 992018.3.955_42.peg

8. Transketolase, EC 2.2.1.1
   alpha-D-Ribose 5-phosphate + D-xylulose 5-phosphate(2-) <-> Glyceraldehyde 3-phosphate + Sedoheptulose 7-phosphate  (cytoplasm)
   Genes: 992018.3.955_42.peg

9. Ribose-5-Phosphate Isomerase, EC 5.3.1.6
   alpha-D-Ribose 5-phosphate <-> D-ribulose 5-phosphate(2-)  (cytoplasm)
   Genes: 992018.3.373_40.peg

10. beta-D-Glucose-6-phosphateNADP+ 1-oxoreductase, EC 1.1.1.49
   beta-D-glucose 6-phosphate + NADP+ <-> 6-phospho-D-glucono-1,5-lactone + H+ + NADPH  (cytoplasm)
   Genes: 992018.3.235_46.peg

11. Glucose 6-Phosphate Dehydrogenase, EC 1.1.1.363, 1.1.1.49
   D-Glucose 6-phosphate + NADP+ <-> 6-phospho-D-glucono-1,5-lactone + H+ + NADPH  (cytoplasm)
   Genes: 992018.3.235_46.peg

12. 6-Phosphogluconolactonase, EC 3.1.1.31
   6-phospho-D-glucono-1,5-lactone + H2O -> 6-Phospho-D-gluconate + H+  (cytoplasm)
   Genes: 992018.3.234_31.peg

13. 6-phosphogluconate dehydratase, EC 4.2.1.12
   6-Phospho-D-gluconate -> 2-Dehydro-3-deoxy-D-gluconate 6-phosphate + H2O  (cytoplasm)
   Genes: 992018.3.236_2.peg

14. 2-dehydro-3-deoxy-phosphogluconate aldolase, EC 4.1.2.14
   2-Dehydro-3-deoxy-D-gluconate 6-phosphate -> Glyceraldehyde 3-phosphate + Pyruvate  (cytoplasm)

15. Glucose dehydrogenase (ubiquinone-8 as acceptor), periplasmatic
   D-glucose [periplasm] + H2O [periplasm] + Ubiquinone-8 [cytoplasm] -> D-gluconate [periplasm] + H+ [periplasm] + Ubiquinol-8 [cytoplasm]

16. gluconokinase, EC 2.7.1.12
   ATP + D-gluconate -> 6-Phospho-D-gluconate + ADP + H+  (cytoplasm)

17. ATP:Sedoheptulose 1-Phosphotransferase, EC 2.7.1.3
   Sedoheptulose + ATP <-> Sedoheptulose 1-phosphate + ADP + H+  (cytoplasm)
   Genes: WP_014534609.1

18. Phosphopentomutase, EC 5.4.2.-, 5.4.2.2, 5.4.2.7
   alpha-D-Ribose 1-phosphate <-> alpha-D-Ribose 5-phosphate  (cytoplasm)
   Genes: WP_001172245.1 or AYS39_RS05360

19. Phosphoribosylpyrophosphate Synthetase, EC 2.7.6.1
   ATP + alpha-D-Ribose 5-phosphate <-> AMP + H+ + 5-Phospho-alpha-D-ribose 1-diphosphate  (cytoplasm)
   Genes: WP_001867498.1 or AYS39_RS03255

20. 2-Deoxy-D-Ribose 1-Phosphate 1, 5-Phosphomutase Ec:5.4.2.7
   2-Deoxy-D-ribose 1-phosphate <-> 2-deoxy-D-ribose 5-phosphate(2-)  (cytoplasm)
   Genes: AYS39_RS05360 or WP_001172245.1

Subsystem: Pentose phosphate pathway